blankName (saracardoso/Metabolic_Models): Cholesterol metabolism
Organism: Homo sapiens
57 reactions and 31 genes.

1. MAR01437, EC 2.3.3.10
   acetoacetyl-CoA + acetyl-CoA + H2O -> CoA + H+ + HMG-CoA  (cytosol)
   Genes: HMGCS1
   Evidence: PMID 7913309, 11087424, 11108725, 1358203, 7893153
   KEGG R01978; MetaNetX MNXR100660, MNXR107257

2. MAR01451, EC 4.1.1.33
   (R)-5-diphosphomevalonate + ATP -> ADP + CO2 + isopentenyl-pPP + Pi  (cytosol)
   Genes: MVD
   Evidence: PMID 8626466, 11108725, 12121718, 12520181, 12736493, 12913254, 14972328, 15467276, 17180682, 8626466, 9375384
   KEGG R01121; MetaNetX MNXR124221, MNXR97776

3. MAR01457, EC 2.5.1.1, 2.5.1.10, 2.5.1.29
   dimethylallyl-PP + isopentenyl-pPP -> geranyl-PP + PPi  (cytosol)
   Genes: GGPS1 or FDPS
   Evidence: PMID 10026212, 9741684, 16684881, 11108725, 12121718, 17180682, 7295734, 8119922, 8188698
   KEGG R01658; MetaNetX MNXR97512

4. MAR01460, EC 2.5.1.1, 2.5.1.10, 2.5.1.29
   geranyl-PP + isopentenyl-pPP -> farnesyl-PP + PPi  (cytosol)
   Genes: GGPS1 or FDPS
   Evidence: PMID 10026212, 9741684, 16684881, 11108725, 12121718, 17180682, 7295734, 8119922, 8188698
   KEGG R02003; MetaNetX MNXR99634

5. MAR01531, EC 1.14.13.15
   H+ + NADH + O2 + provitamin D3 -> 27alpha-hydroxy-7-dehydrocholesterol + H2O + NAD+  (cytosol)
   Genes: CYP27A1
   Evidence: PMID 11254748, 12581873
   MetaNetX MNXR103635

6. MAR01570, EC 1.3.1.72
   H+ + NADPH + zymosterol -> cholestenol + NADP+  (cytosol)
   Genes: DHCR24
   Evidence: PMID 12162789, 9291139, 9638657
   KEGG R07498; MetaNetX MNXR105284 Closed in the default model.

7. MAR01577, EC 4.1.3.4
   HMG-CoA -> acetoacetate + acetyl-CoA  (mitochondria)
   Genes: HMGCL or HMGCLL1
   Evidence: PMID 8440722, 164460, 8440722
   KEGG R01360; MetaNetX MNXR100662, MNXR106950 Closed in the default model.

8. MAR01576, EC 6.2.1.16
   acetoacetate + ATP + CoA -> acetoacetyl-CoA + AMP + PPi  (mitochondria)
   Genes: AACS
   Evidence: PMID 4073493
   Rhea 16118, 16117; KEGG R01357; MetaNetX MNXR95136

9. MAR03105, EC 2.3.1.9
   acetoacetyl-CoA + CoA <-> 2 acetyl-CoA  (peroxisome)
   Genes: ACAT2
   Evidence: PMID 10064897, 10806397, 1121274, 11330060, 15733928, 1679347, 16927236, 17236799, 1735445, 1979337, 3194209, 6131897, 6378901, 7911016, 8241273
   Rhea 21039, 21036; KEGG R00238; MetaNetX MNXR95194

10. MAR04630, EC 1.1.1.34
   2 H+ + HMG-CoA + 2 NADPH -> (R)-mevalonate + CoA + 2 NADP+  (peroxisome)
   Genes: HMGCR
   Evidence: PMID 10698924, 11108725, 12454262, 3745272, 3883347
   KEGG R02082; MetaNetX MNXR107304

11. Mevalonate Kinase (ATP), EC 2.7.1.36
   (R)-mevalonate + ATP -> ADP + H+ + (R)-5-phosphomevalonate  (peroxisome)
   Genes: MVK
   Evidence: PMID 11111079
   Rhea 17066, 17065; MetaNetX MNXR101495

12. Phosphomevalonate Kinase, EC 2.7.4.2
   ATP + (R)-5-phosphomevalonate -> ADP + (R)-5-diphosphomevalonate  (peroxisome)
   Genes: PMVK
   Evidence: PMID 11111079
   Rhea 16342, 16341; MetaNetX MNXR103043

13. Diphosphomevalonate Decarboxylase, EC 4.1.1.33
   ATP + (R)-5-diphosphomevalonate -> ADP + CO2 + isopentenyl-pPP + Pi  (peroxisome)
   Genes: MVD
   Evidence: PMID 8188698
   MetaNetX MNXR97776

14. Dimethylallyltranstransferase, EC 2.5.1.1
   isopentenyl-pPP + dimethylallyl-PP -> PPi + geranyl-PP  (peroxisome)
   Genes: FDPS
   Evidence: PMID 8188698
   MetaNetX MNXR97512

15. Geranyltranstransferase, EC 2.5.1.10
   isopentenyl-pPP + geranyl-PP -> PPi + farnesyl-PP  (peroxisome)
   Genes: FDPS
   Evidence: PMID 8188698
   MetaNetX MNXR99634

16. Isopentenyl-Diphosphate D-Isomerase, EC 5.3.3.2
   isopentenyl-pPP <-> dimethylallyl-PP  (peroxisome)
   Genes: IDI1 or IDI2
   Evidence: PMID 11111079
   MetaNetX MNXR100796

17. Hydroxymethylglutaryl Coenzyme A Lyase, EC 4.1.3.4
   HMG-CoA -> acetyl-CoA + acetoacetate  (peroxisome)
   Genes: HMGCL
   Evidence: PMID 11111079
   MetaNetX MNXR100662

18. Cytochrome P450 Lanosterol 14-Alpha-Demethylase (NADP), EC 1.14.14.1
   2 H+ + lanosterol + 3 NADPH + 3 O2 -> 4,4-dimethyl-5alpha-cholesta-8,14,24-trien-3beta-ol + formate + 4 H2O + 3 NADP+  (cytosol)
   Genes: CYP4F8
   Evidence: PMID 10405341
   MetaNetX MNXR101115

19. Cholesterol Monooxygenase
   cholesterol + H+ + NADPH + O2 -> H2O + NADP+ + 20-hydroxycholesterol  (mitochondria)
   Evidence: PMID 1525048
   MetaNetX MNXR102300 Closed in the default model.

20. Squalene Synthase, EC 2.5.1.21
   H+ + NADPH + 2 farnesyl-PP -> NADP+ + 2 PPi + squalene  (endoplasmic reticulum)
   Genes: FDFT1
   Evidence: PMID 1318747
   MetaNetX MNXR104529

21. Squalene Epoxidase, Endoplasmic Reticular (NADP), EC 1.14.99.7
   H+ + NADPH + O2 + squalene -> H2O + NADP+ + squalene 2,3-oxide  (endoplasmic reticulum)
   Genes: SQLE
   Evidence: PMID 1964954
   MetaNetX MNXR104447

22. Lanosterol Synthase, EC 5.4.99.7
   squalene 2,3-oxide -> lanosterol  (endoplasmic reticulum)
   Genes: LSS
   Evidence: PMID 17925399, 17925400, 18830876, 18830877
   MetaNetX MNXR101117

23. Lanosterol, NADPH:Oxygen Oxidoreductase (14-Methyl Cleaving), EC 1.14.13.70
   2 H+ + 3 NADPH + 3 O2 + lanosterol -> formate + 4 H2O + 3 NADP+ + 4,4-dimethyl-5alpha-cholesta-8,14,24-trien-3beta-ol  (endoplasmic reticulum)
   Genes: CYP51A1
   Evidence: PMID 11969204, 7946524
   MetaNetX MNXR101115

24. C-14 Sterol Reductase, EC 1.3.1.70
   H+ + NADPH + 4,4-dimethyl-5alpha-cholesta-8,14,24-trien-3beta-ol -> NADP+ + 14-demethyllanosterol  (endoplasmic reticulum)
   Genes: TM7SF2
   Evidence: PMID 16784888
   MetaNetX MNXR96383

25. C-4 Sterol Methyl Oxidase (4, 4-Dimethylzymosterol), EC 4.2.1.17
   3 H+ + 3 NADPH + 3 O2 + 14-demethyllanosterol -> 4 H2O + 3 NADP+ + 4alpha-carboxy-4beta-methyl-5alpha-cholesta-8,24-dien-3beta-ol  (endoplasmic reticulum)
   Genes: MSMO1
   MetaNetX MNXR94990

26. C-3 Sterol Dehydrogenase (4-Methylzymosterol)
   NADP+ + 4alpha-carboxy-4beta-methyl-5alpha-cholesta-8,24-dien-3beta-ol -> CO2 + H+ + NADPH + 3-keto-4-methylzymosterol  (endoplasmic reticulum)
   Genes: NSDHL
   Evidence: PMID 10710235, 14506130
   MetaNetX MNXR95038

27. C-4 Methyl Sterol Oxidase
   NADP+ + O2 + 3-keto-4-methylzymosterol -> CO2 + H+ + NADPH + Zymosterol Intermediate 2  (endoplasmic reticulum)
   Genes: NSDHL
   MetaNetX MNXR96419

28. C-3 Sterol Keto Reductase (Zymosterol), EC 4.2.1.17
   H+ + NADPH + Zymosterol Intermediate 2 -> NADP+ + zymosterol  (endoplasmic reticulum)
   Genes: HSD17B4
   Evidence: PMID 12829805
   MetaNetX MNXR96413

29. 3-Beta-Hydroxysteroid-Delta (8), Delta (7)-Isomerase, EC 5.3.3.5
   zymosterol -> 5alpha-cholesta-7,24-dien-3beta-ol  (endoplasmic reticulum)
   Genes: EBP
   Evidence: PMID 10391219
   MetaNetX MNXR96689

30. Lathosterol Oxidase, EC 1.3.3.2
   H+ + NADPH + O2 + 5alpha-cholesta-7,24-dien-3beta-ol -> 2 H2O + NADP+ + 7-dehydrodesmosterol  (endoplasmic reticulum)
   Genes: SC5D
   Evidence: PMID 10344195
   MetaNetX MNXR101244

31. 7-Dehydrocholesterol Reductase, EC 1.3.1.21
   H+ + NADPH + 7-dehydrodesmosterol -> NADP+ + desmosterol  (endoplasmic reticulum)
   Genes: DHCR7
   Evidence: PMID 9465114
   MetaNetX MNXR97383

32. 24-Dehydrocholesterol Reductase [Precursor], EC 2.3.1.42
   FADH2 + desmosterol -> cholesterol + FAD  (endoplasmic reticulum)
   Genes: DHCR24
   Evidence: PMID 17984220, 19520779, 19520780
   MetaNetX MNXR97382 Closed in the default model.

33. Desmosterol Reductase
   H+ + NADPH + desmosterol -> cholesterol + NADP+  (endoplasmic reticulum)
   Genes: DHCR24
   Evidence: PMID 17015489, 18216769, 6833883, 11229876

34. Lanosterol D24-Reductase, EC 1.3.1.72
   NADP+ + lathosterol <-> H+ + NADPH + 5alpha-cholesta-7,24-dien-3beta-ol  (endoplasmic reticulum)
   Genes: DHCR24
   Evidence: PMID 7946524
   MetaNetX MNXR96690

35. Delta24-Sterol Reductase, EC 1.3.1.72
   H+ + NADPH + zymosterol -> NADP+ + cholestenol  (endoplasmic reticulum)
   Genes: DHCR24
   Evidence: PMID 12162789, 9291139, 9638657
   MetaNetX MNXR105284 Closed in the default model.

36. 3-Beta-Hydroxysteroid-Delta (8), Delta (7)-Isomerase, EC 5.3.3.5
   cholestenol -> lathosterol  (endoplasmic reticulum)
   Genes: EBP
   Evidence: PMID 10391219
   MetaNetX MNXR96687

37. Lathosterol Oxidase, EC 1.3.3.2
   H+ + NADPH + O2 + lathosterol -> 2 H2O + NADP+ + provitamin D3  (endoplasmic reticulum)
   Genes: SC5D or CYP7A1
   Evidence: PMID 10344195
   MetaNetX MNXR101245

38. 7-Dehydrocholesterol Reductase, EC 1.3.1.21
   H+ + NADPH + provitamin D3 -> cholesterol + NADP+  (endoplasmic reticulum)
   Genes: DHCR7
   Evidence: PMID 15670717
   MetaNetX MNXR97384

39. 5Alpha-Cholest-7-En-3Beta-Ol Delta7-Delta8-Isomerase, EC 5.3.3.5
   lathosterol <-> cholestenol  (endoplasmic reticulum)
   Genes: EBP
   Evidence: PMID 12133002, 4475632, 5810070

40. C-4 Methyl Sterol Oxidase
   NAD+ + O2 + 3-keto-4-methylzymosterol -> CO2 + H+ + NADH + Zymosterol Intermediate 2  (endoplasmic reticulum)
   Genes: MSMO1 or NSDHL
   MetaNetX MNXR96420

41. Hydroxysteroid (17-Beta) Dehydrogenase 7, EC 1.1.1.270
   3 H+ + NADP+ + 3-keto-4-methylzymosterol -> NADPH + 4alpha-methylzymosterol  (endoplasmic reticulum)
   Genes: HSD17B7
   Evidence: PMID 10544267, 12732193, 12829805 Closed in the default model.

42. Biosynthesis of Steroids Enzyme Catalyzed
   2 H2O + 4alpha-methylzymosterol -> CO2 + 6 H+ + zymosterol  (endoplasmic reticulum)
   Evidence: PMID 11108725 Closed in the default model.

43. C-3 Sterol Dehydrogenase (4-Methylzymosterol)
   NAD+ + 4alpha-carboxy-4beta-methyl-5alpha-cholesta-8,24-dien-3beta-ol -> CO2 + H+ + NADH + 3-keto-4-methylzymosterol  (endoplasmic reticulum)
   Genes: NSDHL
   Evidence: PMID 12829805
   MetaNetX MNXR96410

44. 4, 4-Dimethyl-5A-Cholesta-8, 24-Dien-3B-Ol:NADP+ D14-Oxidoreductase, EC 1.3.1.70
   NADP+ + 14-demethyllanosterol <-> H+ + NADPH + 4,4-dimethyl-5alpha-cholesta-8,14,24-trien-3beta-ol  (endoplasmic reticulum)
   Genes: TM7SF2
   Evidence: PMID 11969204, 7946524

45. Methylsterol Monooxygenase, EC 1.14.13.72
   H+ + NADPH + 2 O2 + 14-demethyllanosterol -> 2 H2O + NADP+ + 4alpha-carboxy-4beta-methyl-5alpha-cholesta-8,24-dien-3beta-ol  (endoplasmic reticulum)
   Evidence: PMID 14653780, 6299366, 7430141

46. Presqualene Diphosphate:Farnesyl-Diphosphate Farnesyltransferase, EC 2.5.1.21
   H+ + NADPH + presqualene-PP <-> NADP+ + PPi + squalene  (endoplasmic reticulum)
   Genes: FDFT1
   Evidence: PMID 10449533, 1527001, 7864626, 8509416

47. Farnesyl-Diphosphate:Farnesyl-Diphosphate Farnesyltransferase, EC 2.5.1.21
   2 farnesyl-PP <-> PPi + presqualene-PP  (endoplasmic reticulum)
   Genes: FDFT1
   Evidence: PMID 11108725, 1527001, 17180682, 7864626, 8509416

48. RE3180C
   3 24,25-dihydrolanosterol + CO2 <-> 2 H2O + 3 4,4-Dimethylcholesta-8(9),14-Dien-3Beta-Ol + 4 One Carbon Unit  (cytosol)
   Evidence: PMID 11111101

49. Delta14-Sterol Reductase, EC 1.3.1.70
   H+ + NADPH + 4,4-Dimethylcholesta-8(9),14-Dien-3Beta-Ol <-> 4,4-dimethyl-5alpha-cholesta-8-en-3-beta-ol + NADP+  (cytosol)
   Genes: TM7SF2
   Evidence: PMID 11111101

50. RE3181C
   CO2 + 3 lanosterol -> 3 4,4-dimethyl-5alpha-cholesta-8,14,24-trien-3beta-ol + 2 H2O + 4 One Carbon Unit  (cytosol)
   Evidence: PMID 11111101

51. Hydrolysis of 1-Gamma-Linolenoyl-Cholesterol, Cholesterol-Ester (18:3, Delta 6, 9, 12), EC 3.1.1.13
   H2O + 1-Gamma-Linolenoyl-Cholesterol, Cholesterol-Ester (18:3, Delta 6, 9, 12) -> cholesterol + gamma-linolenate + H+  (lysosome)
   Genes: LIPA or CEL
   Evidence: PMID 377822

52. Hydrolysis of 1-Linoleoyl-Cholesterol, Cholesterol-Ester (18:2, Delta 9, 12), EC 3.1.1.13
   H2O + 1-Linoleoyl-Cholesterol, Cholesterol-Ester (18:2, Delta 9, 12) -> cholesterol + H+ + linoleate  (lysosome)
   Genes: LIPA or CEL
   Evidence: PMID 377822

53. Hydrolysis of 1-Vaccenoyl-Cholesterol, Cholesterol-Ester (18:1, Delta 11), EC 3.1.1.13
   H2O + 1-Vaccenoyl-Cholesterol, Cholesterol-Ester (18:1, Delta 11) -> cholesterol + cis-vaccenic acid + H+  (lysosome)
   Genes: LIPA or CEL
   Evidence: PMID 377822

54. Hydrolysis of 1-Timnodnoyl-Cholesterol, Cholesterol-Ester (20:5, Delta 5, 8, 11, 14, 17), EC 3.1.1.13
   H2O + 1-Timnodnoyl-Cholesterol, Cholesterol-Ester (20:5, Delta 5,8,11,14,17) -> cholesterol + EPA + H+  (lysosome)
   Genes: LIPA or CEL
   Evidence: PMID 377822

55. Hydrolysis of Cholesteryl Arachidonate, Cholesterol-Ester (20:4, Delta 5, 8, 11, 14), EC 3.1.1.13
   H2O + Cholesteryl Arachidonate, Cholesterol-Ester (20:4, Delta 5,8,11,14) -> arachidonate + cholesterol + H+  (lysosome)
   Genes: LIPA or CEL
   Evidence: PMID 377822

56. Hydrolysis of Cholesteryl Docosahexanoate, Cholesterol-Ester (22:6, Delta 4, 7, 10, 13, 16, 19), EC 3.1.1.13
   H2O + Cholesteryl Docosahexanoate, Cholesterol-Ester (22:6, Delta 4,7,10,13,16,19) -> cholesterol + DHA + H+  (lysosome)
   Genes: LIPA or CEL
   Evidence: PMID 377822

57. Formation of Mevalonate-Lactone
   (R)-mevalonate + H+ -> H2O + Mevalonate-Lactone  (cytosol)
   Evidence: PMID 11522061 Closed in the default model.